Novobiocin biosynthesis in Mycobacterium bovis (strain ATCC BAA-935 / AF2122/97)
Subsystem of Path2Models BMID000000140777, a genome-scale metabolic model of Mycobacterium bovis (strain ATCC BAA-935 / AF2122/97). It holds 2 reactions and 3 genes.
The model assigns no subsystems; reactions are grouped by the KEGG pathway of their KEGG reaction, so a group may be only a fragment of its pathway. Arrows are two-way because the pipeline did not curate directions.

1. L-tyrosine:2-oxoglutarate aminotransferase, EC 2.6.1.1, 2.6.1.5, 2.6.1.57, 2.6.1.9
   2-oxoglutarate + L-tyrosine zwitterion <=> 3-(4-hydroxyphenyl)pyruvate + L-glutamate  (intracellular)
   Genes: Mb1626 or Mb3800

2. Prephenate:NAD+ oxidoreductase(decarboxylating), EC 1.3.1.12, 1.3.1.43, 1.3.1.52
   prephenate + NAD(+) <=> NADH(2-) + CO(2) + 3-(4-hydroxyphenyl)pyruvate  (intracellular)
   Genes: Mb3780